Cardiolipin Biosynthesis CL(20:3(11Z,14Z,17Z)/20:2(11Z,14Z)/18:2(9Z,12Z)/16:0) (SMP0329844)

Organism: Mus musculus
Category: Metabolite Pathway / Metabolic

Description:
Cardiolipin (CL) is an important component of the inner mitochondrial membrane where it constitutes about 20% of the total lipid composition. It is essential for the optimal function of numerous enzymes that are involved in mitochondrial energy metabolism (Wikipedia). Cardiolipin biosynthesis occurs mainly in the mitochondria, but there also exists an alternative synthesis route for CDP-diacylglycerol that takes place in the endoplasmic reticulum. This second route may supplement this pathway. All membrane-localized enzymes are coloured dark green in the image. First, dihydroxyacetone phosphate (or glycerone phosphate) from glycolysis is used by the cytosolic enzyme glycerol-3-phosphate dehydrogenase [NAD(+)] to synthesize sn-glycerol 3-phosphate. Second, the mitochondrial outer membrane enzyme glycerol-3-phosphate acyltransferase esterifies an acyl-group to the sn-1 position of sn-glycerol 3-phosphate to form 1-acyl-sn-glycerol 3-phosphate (lysophosphatidic acid or LPA). Third, the enzyme 1-acyl-sn-glycerol-3-phosphate acyltransferase converts LPA into phosphatidic acid (PA or 1,2-diacyl-sn-glycerol 3-phosphate) by esterifying an acyl-group to the sn-2 position of the glycerol backbone. PA is then transferred to the inner mitochondrial membrane to continue cardiolipin synthesis. Fourth, magnesium-dependent phosphatidate cytidylyltransferase catalyzes the conversion of PA into CDP-diacylglycerol. Fifth, CDP-diacylglycerol--glycerol-3-phosphate 3-phosphatidyltransferase synthesizes phosphatidylglycerophosphate (PGP). Sixth, phosphatidylglycerophosphatase and protein-tyrosine phosphatase dephosphorylates PGP to form phosphatidylglycerol (PG). Last, cardiolipin synthase catalyzes the synthesis of cardiolipin by transferring a phosphatidyl group from a second CDP-diacylglycerol to PG. It requires a divalent metal cation cofactor.

References:
PMID 3027100, PMID 3755721, PMID 3015943, PMID 1721057, PMID 16682971, PMID 16141072